A KEGG organism pathway
Organism: Arthrobacter sp. TES (Prokaryotes > Bacteria > Actinomycetota > Arthrobacter)
Projected from a reference pathway through KEGG orthologs, so not all of it need apply to this organism.
Only part of this genome's gene assignments is listed here.

[Reactions]
* Trinitrotoluene => 4-Hydroxylamino-2,6-dinitrotoluene. Trinitrotoluene + 2 NADPH + 2 H+ <=> 4-Hydroxylamino-2,6-dinitrotoluene + 2 NADP+ + H2O (R08014, EC 1.-.-.-). Catalysed by N-ethylmaleimide reductase: IG195_06225.
* Trinitrotoluene => 4-Hydroxylamino-2,6-dinitrotoluene. Trinitrotoluene + 2 NADH + 2 H+ <=> 4-Hydroxylamino-2,6-dinitrotoluene + 2 NAD+ + H2O (R08017, EC 1.-.-.-). Catalysed by N-ethylmaleimide reductase: IG195_06225.
* Trinitrotoluene => 2-Hydroxylamino-4,6-dinitrotoluene. Trinitrotoluene + 2 NADH + 2 H+ <=> 2-Hydroxylamino-4,6-dinitrotoluene + 2 NAD+ + H2O (R08042, EC 1.-.-.-). Catalysed by N-ethylmaleimide reductase: IG195_06225.

This pathway is Nitrotoluene degradation - Arthrobacter sp. TES.
KEGG pathway artt00633
Class: Metabolism > Xenobiotics biodegradation and metabolism
